Pentose phosphate pathway - Pseudoalteromonas maricaloris SCSIO 43202
KEGG pathway pfli00030
Organism: Pseudoalteromonas maricaloris SCSIO 43202 (Prokaryotes > Bacteria > other Gammaproteobacteria > Pseudoalteromonas)
The steps and any description are KEGG's general ones. This genome's genes are matched to them by orthology.
Class: Metabolism > Carbohydrate metabolism

Pentose phosphate pathway (Pentose phosphate cycle) (module M00004, complete in this genome):
Step 1: beta-D-Glucose 6-phosphate => D-Glucono-1,5-lactone 6-phosphate. beta-D-Glucose 6-phosphate + NADP+ <=> D-Glucono-1,5-lactone 6-phosphate + NADPH + H+ (R02736, EC 1.1.1.363, 1.1.1.49). Catalysed by glucose-6-phosphate 1-dehydrogenase: zwf (CTT31_06775). Alternatively: beta-D-Glucose 6-phosphate + NAD+ <=> D-Glucono-1,5-lactone 6-phosphate + NADH + H+ (R10907, EC 1.1.1.363). Catalysed by glucose-6-phosphate 1-dehydrogenase: zwf.
Step 2: D-Glucono-1,5-lactone 6-phosphate => 6-Phospho-D-gluconate. D-Glucono-1,5-lactone 6-phosphate + H2O <=> 6-Phospho-D-gluconate (R02035, EC 3.1.1.31). Catalysed by 6-phosphogluconolactonase: pgl (CTT31_06780).
Step 3: 6-Phospho-D-gluconate => D-Ribulose 5-phosphate. 6-Phospho-D-gluconate + NADP+ <=> D-Ribulose 5-phosphate + CO2 + NADPH + H+ (R01528, EC 1.1.1.44). Catalysed by 6-phosphogluconate dehydrogenase: CTT31_08485. Alternatively: 6-Phospho-D-gluconate + NAD+ <=> D-Ribulose 5-phosphate + CO2 + NADH + H+ (R10221, EC 1.1.1.343). Catalysed by 6-phosphogluconate dehydrogenase: CTT31_08485.
Step 4: D-Ribulose 5-phosphate <=> D-Xylulose 5-phosphate (R01529, EC 5.1.3.1). Catalysed by ribulose-phosphate 3-epimerase: CTT31_01860.
Step 5: From the product of step 3: D-Ribulose 5-phosphate <=> D-Ribose 5-phosphate. D-Ribose 5-phosphate <=> D-Ribulose 5-phosphate (R01056, EC 5.3.1.6). Catalysed by ribose 5-phosphate isomerase A: CTT31_13985.
Step 6: D-Ribose 5-phosphate + D-Xylulose 5-phosphate <=> Sedoheptulose 7-phosphate + D-Glyceraldehyde 3-phosphate. Sedoheptulose 7-phosphate + D-Glyceraldehyde 3-phosphate <=> D-Ribose 5-phosphate + D-Xylulose 5-phosphate (R01641, EC 2.2.1.1). Catalysed by transketolase: CTT31_12875, CTT31_12880, tkt (CTT31_14420).
Step 7: Sedoheptulose 7-phosphate + D-Glyceraldehyde 3-phosphate <=> D-Erythrose 4-phosphate + D-Fructose 6-phosphate (R08575, EC 2.2.1.2). Catalysed by transaldolase: tal (CTT31_13780).
Step 8: D-Erythrose 4-phosphate + D-Xylulose 5-phosphate <=> D-Fructose 6-phosphate + D-Glyceraldehyde 3-phosphate. D-Fructose 6-phosphate + D-Glyceraldehyde 3-phosphate <=> D-Erythrose 4-phosphate + D-Xylulose 5-phosphate (R01067, EC 2.2.1.1). Catalysed by transketolase: CTT31_12875, CTT31_12880, tkt.
Step 9: D-Fructose 6-phosphate <=> alpha-D-Glucose 6-phosphate. alpha-D-Glucose 6-phosphate <=> D-Fructose 6-phosphate (R13199, EC 5.3.1.9). Catalysed by glucose-6-phosphate isomerase: CTT31_06770.
Step 10: alpha-D-Glucose 6-phosphate <=> beta-D-Glucose 6-phosphate (R02739, EC 5.3.1.9). Catalysed by glucose-6-phosphate isomerase: CTT31_06770.

Entner-Doudoroff pathway, glucose-6P => glyceraldehyde-3P + pyruvate (module M00008, complete in this genome):
Step 1: beta-D-Glucose 6-phosphate => D-Glucono-1,5-lactone 6-phosphate. Reaction R02736 (zwf), as in step 1 of module M00004.
Step 2: D-Glucono-1,5-lactone 6-phosphate => 6-Phospho-D-gluconate. Reaction R02035 (pgl), as in step 2 of module M00004.
Step 3: 6-Phospho-D-gluconate => 2-Dehydro-3-deoxy-6-phospho-D-gluconate. 6-Phospho-D-gluconate <=> 2-Dehydro-3-deoxy-6-phospho-D-gluconate + H2O (R02036, EC 4.2.1.12). Catalysed by phosphogluconate dehydratase: CTT31_07165.
Step 4: 2-Dehydro-3-deoxy-6-phospho-D-gluconate <=> D-Glyceraldehyde 3-phosphate + Pyruvate (R05605, EC 4.1.2.14). Catalysed by 2-dehydro-3-deoxyphosphogluconate aldolase / (4S)-4-hydroxy-2-oxoglutarate aldolase: CTT31_07170.

Formaldehyde assimilation, ribulose monophosphate pathway (module M00345, partly present):
Step 1: D-Ribulose 5-phosphate + Formaldehyde <=> D-arabino-Hex-3-ulose 6-phosphate. Reaction R05338. No gene is listed for this step.
Step 2: D-arabino-Hex-3-ulose 6-phosphate <=> D-Fructose 6-phosphate. Reaction R05339. No gene is listed for this step.
Step 3: D-Fructose 6-phosphate => D-Fructose 1,6-bisphosphate. ATP + D-Fructose 6-phosphate <=> ADP + D-Fructose 1,6-bisphosphate (R00756, EC 2.7.1.11). Catalysed by 6-phosphofructokinase 1: CTT31_14345.
Step 4: D-Fructose 1,6-bisphosphate <=> D-Glyceraldehyde 3-phosphate. D-Fructose 1,6-bisphosphate <=> Glycerone phosphate + D-Glyceraldehyde 3-phosphate (R01068, EC 4.1.2.13). Catalysed by fructose-bisphosphate aldolase, class II: CTT31_15155.

Further reactions:
D-Ribose 5-phosphate <=> 5-Phospho-alpha-D-ribose 1-diphosphate. ATP + D-Ribose 5-phosphate <=> AMP + 5-Phospho-alpha-D-ribose 1-diphosphate (R01049, EC 2.7.6.1). Catalysed by ribose-phosphate pyrophosphokinase: CTT31_03900, CTT31_17625.
2-Dehydro-3-deoxy-D-gluconate => 2-Dehydro-3-deoxy-6-phospho-D-gluconate. ATP + 2-Dehydro-3-deoxy-D-gluconate <=> ADP + 2-Dehydro-3-deoxy-6-phospho-D-gluconate (R01541, EC 2.7.1.45). Catalysed by 2-dehydro-3-deoxygluconokinase: CTT31_22215.
D-Fructose 1,6-bisphosphate => D-Fructose 6-phosphate. D-Fructose 1,6-bisphosphate + H2O <=> D-Fructose 6-phosphate + Orthophosphate (R00762, EC 3.1.3.11). Catalysed by fructose-1,6-bisphosphatase I: CTT31_15930.
alpha-D-Glucose 6-phosphate <=> beta-D-Fructose 6-phosphate (R02740, EC 5.3.1.9). Catalysed by glucose-6-phosphate isomerase: CTT31_06770.
D-Glucono-1,5-lactone => D-Gluconic acid. D-Glucono-1,5-lactone + H2O <=> D-Gluconic acid (R01519, EC 3.1.1.17). Catalysed by gluconolactonase: CTT31_22225.
alpha-D-Ribose 1-phosphate <=> D-Ribose 5-phosphate (R01057, EC 5.4.2.2, 5.4.2.7). Catalysed by phosphoglucomutase: CTT31_09295; phosphopentomutase: CTT31_23180.
2-Deoxy-D-ribose 1-phosphate <=> 2-Deoxy-D-ribose 5-phosphate (R02749, EC 5.4.2.7). Catalysed by phosphopentomutase: CTT31_23180.
2-Deoxy-D-ribose 5-phosphate <=> D-Glyceraldehyde 3-phosphate. 2-Deoxy-D-ribose 5-phosphate <=> D-Glyceraldehyde 3-phosphate + Acetaldehyde (R01066, EC 4.1.2.4). Catalysed by deoxyribose-phosphate aldolase: deoC (CTT31_01585).

Modules complete in this genome:
Pentose phosphate pathway (Pentose phosphate cycle) (M00004)
PRPP biosynthesis, ribose-5P => PRPP (M00005)
Pentose phosphate pathway, oxidative phase, glucose-6P => ribulose-5P (M00006)
Pentose phosphate pathway, non-oxidative phase, fructose-6P => ribose-5P (M00007)
Entner-Doudoroff pathway, glucose-6P => glyceraldehyde-3P + pyruvate (M00008)
